Propanoate metabolism in Ligilactobacillus salivarius
Subsystem of Lactobacillus salivarius strain CCuG44481 (Tjmoutinho/Lactobacillus), a genome-scale metabolic model of Ligilactobacillus salivarius. It holds 8 reactions and 10 genes.
The model file names no subsystems; reactions are grouped by the subsystem or pathway that their identifiers have in BiGG, VMH, KEGG or MetaCyc, so a group may be only a fragment of its pathway.

1. (S)-2-Methyl-3-oxopropanoyl-CoA:pyruvate carboxyltransferase, EC 2.1.3.1
   Pyruvate + D-methylmalonyl-CoA <-> Oxaloacetate + Propionyl-CoA  (cytosol)
   Genes: 1624__SBML_DOT@SBML_DOT__peg_._1853

2. Malonyl-CoA:pyruvate carboxytransferase, EC 2.1.3.1
   Pyruvate + Malonyl-CoA <-> Acetyl-CoA + Oxaloacetate  (cytosol)
   Genes: 1624__SBML_DOT@SBML_DOT__peg_._1853

3. propanoyl-CoA:formate C-propanoyltransferase, EC 2.3.1.-, 2.3.1.54
   CoA + 2-Oxobutyrate <-> Formate + Propionyl-CoA  (cytosol)
   Genes: 1624__SBML_DOT@SBML_DOT__peg_._1622

4. propanoyl-CoA:phosphate propanoyltransferase, EC 2.3.1.-, 2.3.1.222, 2.3.1.8
   Phosphate + Propionyl-CoA <-> CoA + Propionyl phosphate  (cytosol)
   Genes: 1624__SBML_DOT@SBML_DOT__peg_._855

5. ATP:propanoate phosphotransferase, EC 2.7.2.1, 2.7.2.15
   ATP + Propionate <-> ADP + Propionyl phosphate  (cytosol)
   Genes: 1624__SBML_DOT@SBML_DOT__peg_._1010 or 1624__SBML_DOT@SBML_DOT__peg_._817

6. 3-oxopropanoate:NADP+ oxidoreductase (CoA-malonylating), EC 1.2.1.-, 1.2.1.18, 1.2.1.75
   NADP + CoA + 3-Oxopropanoate <-> NADPH + H+ + Malonyl-CoA  (cytosol)
   Genes: 1624__SBML_DOT@SBML_DOT__peg_._1910

7. (S)-Methylmalonyl-CoA hydrolase, EC 3.1.2.17
   H2O + D-methylmalonyl-CoA <-> CoA + H+ + Methylmalonate  (cytosol)
   Genes: 1624__SBML_DOT@SBML_DOT__peg_._1420

8. 2-Hydroxybutyrate:NAD+ oxidoreductase, EC 1.1.1.27
   NAD + 2-Hydroxybutyrate <-> NADH + H+ + 2-Oxobutyrate  (cytosol)
   Genes: 1624__SBML_DOT@SBML_DOT__peg_._1060 or 1624__SBML_DOT@SBML_DOT__peg_._1308 or 1624__SBML_DOT@SBML_DOT__peg_._407